One subsystem of Path2Models BMID000000141422, a genome-scale metabolic model of Acidovorax ebreus (strain TPSY): 5 reactions and 6 genes.
The model assigns no subsystems; reactions are grouped by the KEGG pathway of their KEGG reaction, so a group may be only a fragment of its pathway. Arrows are two-way because the pipeline did not curate directions.

reaction | equation | compartment | EC | gene rule | PMID
alpha-Pinene dehydrogenase | H2O + Myrtenol + an oxidized electron acceptor ⇌ AH2 + dioxygen + alpha-pinene | intracellular | 1.14.-.- | Dtpsy_2579 | -
alpha-Pinene monooxygenase | H2O + pinocarveol ⇌ 2 H(+) + dioxygen + alpha-pinene + 2 e(-) | intracellular | 1.14.-.- | Dtpsy_2579 | -
Aldehyde:NAD+ oxidoreductase | H2O + perillyl aldehyde + NAD(+) ⇌ 2 H(+) + NADH(2-) + perillate | intracellular | 1.2.1.3 | Dtpsy_1046 or Dtpsy_1694 or Dtpsy_1966 | -
trans-2-Methyl-5-isopropylhexa-2,5-dienoyl-CoA hydro-lyase | 3-Hydroxy-2,6-dimethyl-5-methylene-heptanoyl-CoA ⇌ trans-2-Methyl-5-isopropylhexa-2,5-dienoyl-CoA + H2O | intracellular | 4.2.1.17 | Dtpsy_0124 or Dtpsy_2933 | -
cis-2-Methyl-5-isopropylhexa-2,5-dienoyl-CoA hydro-lyase | 3-Hydroxy-2,6-dimethyl-5-methylene-heptanoyl-CoA ⇌ cis-2-Methyl-5-isopropylhexa-2,5-dienoyl-CoA + H2O | intracellular | 4.2.1.17 | Dtpsy_0124 or Dtpsy_2933 | -

Genes: Dtpsy_2579, Dtpsy_1046, Dtpsy_1694, Dtpsy_1966, Dtpsy_0124, Dtpsy_2933

Subsystem: Limonene and pinene degradation